AGORA2 Enterococcus faecalis B16457, a genome-scale metabolic model of Enterococcus faecalis B16457: subsystems with one or two reactions

1. 4-oxalocrotonate tautomerase, EC 5.3.2.6
   2-Hydroxymuconate ⇌ 4-Oxalocrotonate  (cytosol)
   Genes: Q95_RS05780
Subsystem: Benzoate degradation

1. 4-Nitrophenyl phosphate phosphohydrolase, EC 3.1.3.1, 3.1.3.2, 3.1.3.41
   4-nitrophenyl phosphate(2-) + H2O → H+ + phosphate + 4-Hydroxynitrobenzene, p-Nitrophenol  (cytosol)
   Genes: Q95_RS05190
Subsystem: Aminobenzoate degradation

1. L-ascorbate 6-phosphate lactonase, EC 3.1.1.-
   L-ascorbate-6-phosphate + H2O → 3-keto-L-gulonate-6-phosphate + H+  (cytosol)
   Genes: Q95_RS13095
Subsystem: Ascorbate and aldarate metabolism

1. biotin-carboxyl-carrier-protein:carbon-dioxide ligase (ADP-forming)
   Holocarboxylase (biotin covalent bound to Lys residue of apoC) + ATP + Bicarbonate → ADP + Carboxybiotin-carboxyl-carrier protein + H+ + phosphate  (cytosol)
   Genes: Q95_RS05680 and Q95_RS03795 and unknown gene and Q95_RS05670
Subsystem: Biotin metabolism

1. Glucose-1-Phosphate Thymidylyltransferase, EC 2.7.7.24
   dTTP + D-Glucose 1-phosphate + H+ → dTDP-glucose(2-) + Diphosphate  (cytosol)
   Genes: Q95_RS08460
2. DTDPglucose 4, 6-Dehydratase, EC 4.2.1.46
   dTDP-glucose(2-) → dTDP-4-dehydro-6-deoxy-alpha-D-glucose(2-) + H2O  (cytosol)
   Genes: Q95_RS08470 or Q95_RS08550
Subsystem: Nucleotide sugar metabolism

1. glutamyl-tRNA reductase, EC 1.2.1.70
   L-Glutamyl-tRNA(Glu) + H+ + NADPH → L-Glutamate 1-semialdehyde + NADP+ + tRNA (Glu)  (cytosol)
2. Glutamyl-tRNA synthetase, EC 6.1.1.17
   ATP + L-glutamate + tRNA (Glu) → AMP + L-Glutamyl-tRNA(Glu) + Diphosphate  (cytosol)
   Genes: Q95_RS17295
Subsystem: tRNA Charging

1. GTP Cyclohydrolase I, EC 3.5.4.16
   GTP + H2O → 7,8-dihydroneopterin 3-triphosphate(4-) + Formate + H+  (cytosol)
   Genes: 1151187.3.17_1.peg
Subsystem: Tetrahydrobiopterin metabolism

1. Carboxylic Acid Dissociation, EC 4.2.1.1
   CO2 + H2O ⇌ H+ + Bicarbonate  (cytosol)
Subsystem: Miscellaneous

1. Cystathionine Gamma-Lyase, EC 4.4.1.1
   H2O + selenomethionine ⇌ 2-Oxobutanoate + Methaneselenol + Ammonium  (cytosol)
   Genes: 1151187.3.2601.peg
2. Selenophosphate Synthase, EC 2.7.9.3
   ATP + H2O + Selenide → AMP + phosphate + Selenophosphate  (cytosol)
   Genes: Q95_RS07160
Subsystem: Selenoamino acid metabolism

1. isochorismatase, EC 3.3.2.1
   H2O + Isochorismate → 2,3-Dihydro-2,3-dihydroxybenzoate + Pyruvate  (cytosol)
   Genes: Q95_RS04415
Subsystem: Biosynthesis of siderophore group nonribosomal peptides

1. Oxaloacetate Decarboxylase, EC 1.1.1.38, 1.1.1.40, 4.1.1.-, 4.1.1.3
   H+ + Oxaloacetate → CO2 + Pyruvate  (cytosol)
   Genes: Q95_RS17015 or Q95_RS17055 or Q95_RS17050 or Q95_RS17010
2. ATP:(R)-Glycerate 3-Phosphotransferase Ec:2.7.1.31
   ATP + D-glycerate → 3-Phospho-D-glycerate + ADP + H+  (cytosol)
   Genes: Q95_RS06800
Subsystem: Unassigned

1. Inorganic Diphosphatase, EC 3.6.1.1
   H2O + Diphosphate → H+ + 2 phosphate  (cytosol)
   Genes: Q95_RS11075
Subsystem: Oxidative phosphorylation

1. RE1944, EC 2.3.1.65
   ATP + Lipoate ⇌ lipoyl-AMP(1-) + Diphosphate  (cytosol)
   Genes: Q95_RS15445 or Q95_RS06335
Subsystem: Lipoate metabolism

1. dTDP-4-dehydrorhamnose reductase, reversible, EC 1.1.1.133
   dTDP-4-dehydro-6-deoxy-L-mannose(2-) + H+ + NADPH ⇌ dTDP-L-rhamnose + NADP+  (cytosol)
   Genes: Q95_RS08475
Subsystem: Lipopolysaccharide biosynthesis

1. Peptide-methionine thioredoxin-disulfide S-oxidoreductase
   H2O + Peptide-L-methionine + Oxidized thioredoxin ⇌ Peptide-L-methionine (R)-S-oxide + Reduced thioredoxin  (cytosol)
   Genes: Q95_RS04095
Subsystem: Others

1. Thioredoxin reductase (EC 1.8.1.9)
   H+ + NADPH + Oxidized thioredoxin ⇌ NADP+ + Reduced thioredoxin  (cytosol)
   Genes: Q95_RS12065 or Q95_RS05560
Subsystem: Sulfur metabolism